One subsystem of AGORA 1.03 Ruminococcus flavefaciens FD-1, a genome-scale metabolic model of Ruminococcus flavefaciens FD-1: 7 reactions and 6 genes.

1. 4-amino-5-hydroxymethyl-2-methylpyrimidine synthetase
   5-amino-1-(5-phospho-D-ribosyl)imidazole + H2O => 4-Amino-5-hydroxymethyl-2-methylpyrimidine + glycolaldehyde + 0.5 O2 + phosphate  (cytosol)
   Genes: g.2724.peg.1735

2. hydroxymethylpyrimidine kinase (ATP), EC 2.7.1.49
   4-Amino-5-hydroxymethyl-2-methylpyrimidine + ATP => 4-Amino-2-methyl-5-phosphomethylpyrimidine + ADP + H+  (cytosol)
   Genes: 641112.4.peg.2336

3. phosphomethylpyrimidine kinase, EC 2.7.4.7
   4-Amino-2-methyl-5-phosphomethylpyrimidine + ATP => 2-Methyl-4-amino-5-hydroxymethylpyrimidine diphosphate + ADP  (cytosol)
   Genes: 641112.4.peg.2336

4. thiamine-phosphate diphosphorylase, EC 2.5.1.3
   2-Methyl-4-amino-5-hydroxymethylpyrimidine diphosphate + 4-Methyl-5-(2-phosphoethyl)-thiazole + H+ => Diphosphate + Thiamin monophosphate  (cytosol)
   Genes: 641112.4.peg.2663

5. 4-amino-2-methyl-5-phosphomethylpyrimidine synthetase
   5-amino-1-(5-phospho-D-ribosyl)imidazole + H2O + NAD+ => 4-Amino-2-methyl-5-phosphomethylpyrimidine + 2 Formate + 3 H+ + NADH  (cytosol)
   Genes: 641112.4.peg.2338

6. thiazole phosphate synthesis
   ATP + L-cysteine + 1-deoxy-D-xylulose 5-phosphate + L-tyrosine => 4-Hydroxy-benzyl alcohol + 4-Methyl-5-(2-phosphoethyl)-thiazole + L-alanine + AMP + CO2 + H2O + H+ + Diphosphate  (cytosol)
   Genes: 641112.4.peg.2660

7. Thiamin Pyrophosphokinase (Ec 2.7.6.2)
   ATP + Thiamin => AMP + H+ + Thiamine diphosphate  (cytosol)
   Genes: g.2724.peg.2384

Genes: g.2724.peg.1735, 641112.4.peg.2338, 641112.4.peg.2336, 641112.4.peg.2660, g.2724.peg.2384, 641112.4.peg.2663

Subsystem: Thiamine metabolism